Glutamate metabolism in Bifidobacterium bifidum NCIMB 41171
Subsystem of Bifidobacterium bifidum NCIMB 41171 (cgj-tang/MAMBO_MCMC_run), a genome-scale metabolic model of Bifidobacterium bifidum NCIMB 41171. It holds 4 reactions and 7 genes.
The model file names no subsystems; reactions are grouped by the subsystem or pathway that their identifiers have in BiGG, VMH, KEGG or MetaCyc, so a group may be only a fragment of its pathway.

1. glutamine synthetase (GLNS), EC 6.3.1.2
   ATP + L-glutamate(1-) + Ammonium => ADP + L-glutamine + H+ + phosphate  (cytosol)
   Genes: 398513.5.peg.1191 or 398513.5.peg.125

2. L-Glutamate:NADP+ oxidoreductase (transaminating) (GLUOX), EC 1.4.1.13
   2 L-glutamate(1-) + NADP+ <=> 2-Oxoglutarate + L-glutamine + H+ + NADPH  (cytosol)
   Genes: 0000000.0.peg.286 and 0000000.0.peg.287

3. glutamate dehydrogenase (NADP) (GLUDy), EC 1.4.1.4
   L-glutamate(1-) + H2O + NADP+ <=> 2-Oxoglutarate + H+ + NADPH + Ammonium  (cytosol)
   Genes: 398513.5.peg.1765

4. glutamate synthase (NADPH) (GLUSy), EC 1.4.1.13
   2-Oxoglutarate + L-glutamine + H+ + NADPH => 2 L-glutamate(1-) + NADP+  (cytosol)
   Genes: 398513.5.peg.286 and 398513.5.peg.287